One subsystem of AGORA2 Streptococcus agalactiae CCUG 30636, a genome-scale metabolic model of Streptococcus agalactiae CCUG 30636, version 2.01: 4 reactions and 3 genes.

1. Dimethylallyltranstransferase, EC 2.5.1.1
   Dimethylallyl diphosphate + Isopentenyl diphosphate -> Geranyl diphosphate + Diphosphate  (cytosol)
   Genes: unknown gene and SAG0057_RS119465 and unknown genes

2. Geranyltranstransferase, EC 2.5.1.10
   Geranyl diphosphate + Isopentenyl diphosphate -> Farnesyl diphosphate + Diphosphate  (cytosol)
   Genes: (unknown gene and SAG0057_RS119465 and unknown genes or SAG0057_RS119465

3. Farnesyltranstransferase, EC 2.5.1.29
   Farnesyl diphosphate + Isopentenyl diphosphate -> 2-trans,6-trans,10-trans-geranylgeranyl diphosphate(3-) + Diphosphate  (cytosol)
   Genes: SAG0057_RS117020

4. Farnesyltranstransferase (Trans, Trans, Cis-Geranylgeranyl Diphosphate-Generating), EC 2.5.1.-
   Farnesyl diphosphate + Isopentenyl diphosphate -> Diphosphate + trans,trans,cis-Geranylgeranyl diphosphate  (cytosol)
   Genes: SAG0057_RS115625

Subsystem: Cholesterol metabolism